Pyrimidine catabolism in Klebsiella pneumoniae VAKPC278
Subsystem of AGORA2 Klebsiella pneumoniae VAKPC278, a genome-scale metabolic model of Klebsiella pneumoniae VAKPC278, version 2.01. It holds 18 reactions and 26 genes.
Reactions are grouped by the subsystem they have in other AGORA2 strains.

- 2-Deoxy-5-hydroxymethylcytidine-5-diphosphate + ATP <-> 2-Deoxy-5-hydroxymethylcytidine-5-triphosphate + ADP in the cytoplasm. ATP:2-deoxy-5-hydroxymethylcytidine-5-diphosphate phosphotransferase, encoded by WP_004144312.1.
- cytosine + H2O + H+ -> Ammonium + uracil in the cytoplasm. Cytosine Deaminase (EC 3.5.4.1), encoded by Y976_RS01995 or WP_002920241.1 or Y976_RS10790 or Y976_RS19315 or WP_002894156.1 or WP_002912441.1.
- phosphate + Uridine <-> alpha-D-Ribose 1-phosphate + uracil in the cytoplasm. Pyrimidine-Nucleoside Phosphorylase (Uracil) (EC 2.4.2.2, 2.4.2.3), encoded by Y976_RS08015 or WP_002883419.1.
- dCTP + 2 H2O -> dUMP + Ammonium + Diphosphate in the cytoplasm. dCTP aminohydrolase (dUMP-forming), encoded by WP_002912869.1 or Y976_RS16570.
- dUMP + H2O -> Deoxyuridine + phosphate in the cytoplasm. 5-Nucleotidase (dUMP) (EC 3.1.3.5, 3.1.3.89), encoded by Y976_RS08460 or Y976_RS14175.
- 5,6-dihydrouracil + H2O -> N-carbamoyl-beta-alaninate + H+ in the cytoplasm. Dihydropyrimidinase (5, 6-Dihydrouracil) (EC 3.5.2.2), encoded by Y976_RS00250 or Y976_RS21155 or Y976_RS00975 or Y976_RS16405.
- N-carbamoyl-beta-alaninate + H2O + 2 H+ -> beta-alanine + CO2 + Ammonium in the cytoplasm. B-Ureidopropionase (EC 3.5.1.6), encoded by Y976_RS24310.
- 5,6-dihydrothymine + H2O -> 3-Ureidoisobutyrate + H+ in the cytoplasm. Dihydropyrimidinase (Dihydrothymine) (EC 3.5.2.2), encoded by Y976_RS21155 or Y976_RS00250 or Y976_RS16405 or Y976_RS00975.
- 3-Ureidoisobutyrate + H2O + 2 H+ -> D-3-Amino-isobutanoate + CO2 + Ammonium in the cytoplasm. Beta-Ureidopropionase (D-3-Amino-Isobutanoate Forming), encoded by Y976_RS24310.
- dUTP + H2O -> dUMP + H+ + Diphosphate in the cytoplasm. DUTP Diphosphatase (EC 3.6.1.-, 3.6.1.23, 3.6.1.9), encoded by WP_004145270.1 or Y976_RS09660 or WP_004144532.1 or WP_004141974.1 or Y976_RS12270.
- 5-Methylcytosine + H2O + H+ -> Ammonium + Thymine in the cytoplasm. 5-Methylcytosine aminohydrolase (EC 3.5.4.1), encoded by WP_002894156.1 or Y976_RS19315 or WP_002920241.1 or Y976_RS10790 or Y976_RS01995 or WP_002912441.1.
- phosphate + Thymidine <-> 2-Deoxy-D-ribose 1-phosphate + Thymine in the cytoplasm. Thymidine Phosphorylase (EC 2.4.2.2, 2.4.2.4), encoded by WP_002887787.1 or Y976_RS05525.
- H2O + UMP -> phosphate + Uridine in the cytoplasm. 5-Nucleotidase (UMP) (EC 3.1.3.5), encoded by Y976_RS08460.
- dCMP + H2O -> Deoxycytidine + phosphate in the cytoplasm. 5-Nucleotidase (dCMP) (EC 3.1.3.5, 3.1.3.89), encoded by Y976_RS08460.
- Deoxycytidine + H2O + H+ -> Deoxyuridine + Ammonium in the cytoplasm. Deoxycytidine Deaminase (EC 3.5.4.5), encoded by Y976_RS16570 or WP_002912869.1 or Y976_RS03095.
- CMP + H2O -> Cytidine + phosphate in the cytoplasm. 5-Nucleotidase (CMP) (EC 3.1.3.5, 3.1.3.91), encoded by Y976_RS08460.
- Cytidine + H2O + H+ -> Ammonium + Uridine in the cytoplasm. Cytidine Deaminase (EC 3.5.4.5), encoded by WP_002912869.1 or Y976_RS16570 or Y976_RS03095.
- dTMP + H2O -> phosphate + Thymidine in the cytoplasm. 5-Nucleotidase (dTMP) (EC 3.1.3.35, 3.1.3.5, 3.1.3.89), encoded by Y976_RS08460.

Genes: WP_004144312.1, Y976_RS24310, Y976_RS01995, WP_002920241.1, Y976_RS10790, Y976_RS19315, WP_002894156.1, WP_002912441.1, WP_002912869.1, Y976_RS16570, Y976_RS03095, Y976_RS00250, Y976_RS21155, Y976_RS00975, Y976_RS16405, WP_004145270.1, Y976_RS09660, WP_004144532.1, WP_004141974.1, Y976_RS12270, Y976_RS08460, Y976_RS14175, Y976_RS08015, WP_002883419.1, WP_002887787.1, Y976_RS05525